Xylene degradation in Rothia mucilaginosa ATCC 25296
Subsystem of 553201.3 (emmamglass/ProbioticsAndWomensHealth), a genome-scale metabolic model of Rothia mucilaginosa ATCC 25296. It holds 4 reactions and 1 gene.
The model file names no subsystems; reactions are grouped by the subsystem or pathway that their identifiers have in BiGG, VMH, KEGG or MetaCyc, so a group may be only a fragment of its pathway.
The model names genes by KEGG entries, such as pfv:Psefu_2025. These are probably homologs, not this organism's own genes.

reaction | equation | compartment | EC | gene rule | PMID
rxn03603_c: rxn03603 | Toluate + NADPH + O2 + H+ → 4-Methylcyclohexa-3,5-diene-1,2-cis-diol-1-carboxylic acid + NADP | cytosol | 1.14.12.- | pfv:Psefu_2025 | -
rxn03728_c: rxn03728 | o-Toluate + NADH + O2 + H+ → 1,2-Dihydroxy-6-methylcyclohexa-3,5-dienecarboxylate + NAD | cytosol | 1.14.12.- | pfv:Psefu_2025 | -
rxn03602_c: benzoate 1,2-dioxygenase | NADH + O2 + H+ + Toluate → 4-Methylcyclohexa-3,5-diene-1,2-cis-diol-1-carboxylic acid + NAD | cytosol | 1.14.12.- | pfv:Psefu_2025 | -
rxn03936_c: benzoate 1,2-dioxygenase | m-toluate + NADH + O2 + H+ → 1,2-Dihydroxy-3-methylcyclohexa-3,5-dienecarboxylate + NAD | cytosol | 1.14.12.- | pfv:Psefu_2025 | -